One subsystem of . (ModelSEED/MicrobiomeNotebooks), a genome-scale metabolic model of Bacteroides xylanisolvens: 4 reactions and 2 genes.
The model file names no subsystems; reactions are grouped by the subsystem or pathway that their identifiers have in BiGG, VMH, KEGG or MetaCyc, so a group may be only a fragment of its pathway.

1. L-tryptophan indole-lyase (deaminating; pyruvate-forming), EC 4.1.99.1
   H2O + L-Tryptophan => NH3 + Pyruvate + indol  (cytosol)
   Genes: MCKEEP_21655

2. Indole-3-acetamide amidohydrolase, EC 3.5.1.4
   H2O + Indole-3-acetamide => NH3 + Indoleacetate  (cytosol)
   Genes: MCKEEP_17980

3. rxn02989
   2-Amino-3-carboxymuconate semialdehyde => H2O + Quinolinate  (cytosol)

4. 2-oxoadipate dehydrogenase complex, EC 1.2.4.2, 1.8.1.4, 2.3.1.61
   NAD + CoA + H+ + 2-Oxoadipate => NADH + CO2 + Glutaryl-CoA  (cytosol)

Subsystem: Tryptophan metabolism